Organism: Bos taurus
Category: Metabolite Pathway / Metabolic
Propagated by homology from SMP0015089

Description:
Phosphatidylethanolamines (PE) are a class of phospholipids that incorporate a phosphoric acid headgroup into a diacylglycerol backbone. They are the second most abundant phospholipid in eukaryotic cell membranes, and contrary to phosphatidylcholine, it is concentrated with phosphatidylserine in the cell membrane's inner leaflet. In the visualization, all enzymes that are dark green in colour are membrane-localized. The first pathway synthesizes phosphatidylethanolamine from ethanolamine via the Kennedy pathway. First, the cytosol-localized enzyme choline/ethanolamine kinase catalyzes the conversion of choline into phosphocholine. Second, choline-phosphate cytidylyltransferase, localized to the endoplasmic reticulum membrane, catalyzes the conversion of phosphocholine to CDP-choline. Last, choline/ethanolaminephosphotransferase catalyzes phosphatidylcholine biosynthesis from CDP-choline. It requires either magnesium or manganese ions as cofactors. Phosphatidylethanolamine is also synthesized from phosphatidylserine at the mitochondrial inner membrane by phosphatidylserine decarboxylase. Phosphatidylserine, itself, is synthesized using a base-exchange reaction with phosphatidylcholine. This reaction is catalyzed by phosphatidylserine synthase which is located in the endoplasmic reticulum membrane.

Steps:
1. L-Serine + PC(14:1(9Z)/16:1(9Z)) => PS(14:1(9Z)/16:1(9Z)) + Choline; catalyst: Phosphatidylserine synthase 1 (PTDSS1); EC 2.7.8.-
2. Transport: PS(14:1(9Z)/16:1(9Z)) [Endoplasmic Reticulum Membrane] => PS(14:1(9Z)/16:1(9Z)) [Mitochondrial Inner Membrane]
3. PS(14:1(9Z)/16:1(9Z)) => PE(14:1(9Z)/16:1(9Z)) + Carbon dioxide; catalyst: Phosphatidylserine decarboxylase proenzyme, mitochondrial (PISD)
4. Transport: PE(14:1(9Z)/16:1(9Z)) [Endoplasmic Reticulum Membrane] => PE(14:1(9Z)/16:1(9Z)) [Mitochondrial Inner Membrane]
5. Ethanolamine + Adenosine triphosphate => Adenosine diphosphate + Hydrogen Ion + O-Phosphoethanolamine; catalyst: Choline kinase alpha (CHKA); EC 2.7.1.82
6. Cytidine triphosphate + O-Phosphoethanolamine => CDP-Ethanolamine + Pyrophosphate; catalyst: Ethanolamine-phosphate cytidylyltransferase (PCYT2); EC 2.7.7.14
7. CDP-Ethanolamine + DG(14:1(9Z)/16:1(9Z)/0:0) => Cytidine monophosphate + PE(14:1(9Z)/16:1(9Z)); catalyst: Ethanolaminephosphotransferase 1 (SELENOI)

Linked pathways:
Phosphatidylcholine Biosynthesis via PC(14:1(9Z)/16:1(9Z))

Proteins:
Phosphatidylserine decarboxylase proenzyme, mitochondrial (PISD, Q58DH2); Ethanolamine-phosphate cytidylyltransferase (PCYT2, Q5EA75); Choline kinase alpha (CHKA, F1MI39); Phosphatidylserine synthase 1 (PTDSS1, Q2KHY9); Ethanolaminephosphotransferase 1 (SELENOI, Q17QM4)

Metabolites:
Adenosine diphosphate; Adenosine triphosphate; CDP-Ethanolamine; Carbon dioxide; Choline; Cytidine monophosphate; Cytidine triphosphate; DG(14:1(9Z)/16:1(9Z)/0:0); Ethanolamine; Hydrogen Ion; L-Serine; O-Phosphoethanolamine; PC(14:1(9Z)/16:1(9Z)); PE(14:1(9Z)/16:1(9Z)); PS(14:1(9Z)/16:1(9Z)); Pyrophosphate

References:
PMID 19393038, PMID 16305752, PMID 6859873

Pathway: Phosphatidylethanolamine Biosynthesis PE(14:1(9Z)/16:1(9Z)) (SMP0082265, PW083283)